erythritol biosynthesis I in an organism or community that the file does not name
Subsystem of L_acidophilus_NCFM (cumbof/muODE), a genome-scale metabolic model of an organism or community that the file does not name. It holds 5 reactions and 8 genes.

1. Ethanol:NADP+ oxidoreductase (rxn00536_c0), EC 1.1.1.2
   NADP + Ethanol <=> H+ + NADPH + Acetaldehyde  (cytosol)
   Genes: NC_006814_3_443

2. Glycerol:NADP+ oxidoreductase (rxn00765_c0), EC 1.1.1.21
   NADP + Glycerol <=> H+ + NADPH + D-Glyceraldehyde  (cytosol)
   Genes: NC_006814_3_1848 or NC_006814_3_443 or NC_006814_3_533 or NC_006814_3_895 or NC_006814_3_976 or NC_006814_3_977 or NC_006814_3_978 or NC_006814_3_986

3. (R)-Mevalonate:NADP+ oxidoreductase (rxn01609_c0), EC 1.1.1.2
   NADPH + Mevaldate => NADP + Mevalonic acid  (cytosol)
   Genes: NC_006814_3_443

4. indole-3-ethanol:NADP+ oxidoreductase (rxn01939_c0), EC 1.1.1.2
   NADP + Tryptophol <=> H+ + NADPH + Indoleacetaldehyde  (cytosol)
   Genes: NC_006814_3_443

5. 6-Hydroxyhexanoate:NADP+ oxidoreductase (rxn03546_c0), EC 1.1.1.2
   NADP + 6-Hydroxyhexanoate <=> H+ + NADPH + 6-Oxohexanoate  (cytosol)
   Genes: NC_006814_3_443